AGORA2 Mycobacterium abscessus M172, a genome-scale metabolic model of Mycobacterium abscessus M172: subsystems with one or two reactions
Reactions are grouped by the subsystem they have in other AGORA2 strains.

Polycyclic aromatic hydrocarbon degradation
- 1-Hydroxy-2-naphthoate + 2 H+ + NADH + O2 → 1,2-Naphthalenediol + CO2 + H2O + NAD+ in the cytoplasm. Salicylate hydroxylase (EC 1.14.13.1), encoded by UUK_RS0123830 or UUK_RS0100030.
- H+ + NADH + O2 + Salicylic acid, o-Hydroxybenzoic acid → Catechol + CO2 + H2O + NAD+ in the cytoplasm. salicylate,NADH:oxygen oxidoreductase (1-hydroxylating, decarboxylating) (EC 1.14.13.1), encoded by UUK_RS0100030 or UUK_RS0123830.

Carbon fixation pathways in prokaryotes
- 3-hydroxypropanoyl-CoA(4-) ⇌ H2O + acryloyl-CoA(4-) in the cytoplasm. 3-Hydroxypropionyl-CoA hydro-lyase, encoded by UUK_RS0124390 or UUK_RS0124960 or UUK_RS0112555 or UUK_RS0122250 or UUK_RS0107185 or UUK_RS0102490 or UUK_RS0107195 or UUK_RS0119610 or UUK_RS0119005 or UUK_RS0101095 or UUK_RS0118525 or UUK_RS0115890 or UUK_RS0123565 or UUK_RS0105660 or UUK_RS0123725 or UUK_RS0119615 or UUK_RS0124300 or UUK_RS0119680 or UUK_RS0119620 or UUK_RS0119115 or UUK_RS0118535 or UUK_RS0109720 or UUK_RS0104610.

Pentose and glucuronate interconversions
- L-arabinitol + NADP+ ⇌ L-arabinose + H+ + NADPH in the cytoplasm. L-arabinitol:NADP oxidoreductase (EC 1.1.1.21), encoded by UUK_RS0115715 or UUK_RS0103735.
- L-Ribulose 5-phosphate ⇌ L-Xylulose 5-phosphate in the cytoplasm. L-ribulose-5-phosphate 3-epimerase, encoded by 1162286.3.579_38.peg.

Aminobenzoate degradation
- Benzamide + H2O → benzoate + Ammonium in the cytoplasm. Acylamide aminohydrolase (EC 3.5.1.4), encoded by UUK_RS0102935.

Oxidative phosphorylation
- 4 H+ [cytoplasm] + 0.5 O2 [cytoplasm] + Ubiquinol-8 [cytoplasm] → H2O [cytoplasm] + 4 H+ [extracellular] + Ubiquinone-8 [cytoplasm]. Cytochrome Cbb3 oxidase (Ubiquinol) (EC 1.10.3.10), encoded by 1162286.3.2590_7.peg or 1162286.3.2597_8.peg or 1162286.3.2598_5.peg or 1162286.3.390_6.peg or 1162286.3.3920_6.peg or 1162286.3.3921_6.peg or 1162286.3.4658_6.peg.
- H2O + Diphosphate → H+ + 2 phosphate in the cytoplasm. Inorganic Diphosphatase (EC 3.6.1.1), encoded by UUK_RS0118020.

Others
- NG,NG-Dimethyl-L-arginine + H2O ⇌ L-citrulline + Dimethylamine in the cytoplasm. NG,NG-Dimethyl-L-arginine dimethylamidohydrolase (EC 3.5.3.18), encoded by UUK_RS0107280.
- H2O + Peptide-L-methionine + Oxidized thioredoxin ⇌ Peptide-L-methionine (R)-S-oxide + Reduced thioredoxin in the cytoplasm. Peptide-methionine thioredoxin-disulfide S-oxidoreductase, encoded by UUK_RS0103875.

Nucleotide sugar metabolism
- dTTP + D-Glucose 1-phosphate + H+ → dTDP-glucose(2-) + Diphosphate in the cytoplasm. Glucose-1-Phosphate Thymidylyltransferase (EC 2.7.7.24), encoded by UUK_RS0105905.
- dTDP-glucose(2-) → dTDP-4-dehydro-6-deoxy-alpha-D-glucose(2-) + H2O in the cytoplasm. DTDPglucose 4, 6-Dehydratase (EC 4.2.1.46), encoded by UUK_RS0107585.

tRNA Charging
- L-Glutamyl-tRNA(Glu) + H+ + NADPH → L-Glutamate 1-semialdehyde + NADP+ + tRNA (Glu) in the cytoplasm. glutamyl-tRNA reductase (EC 1.2.1.70), encoded by UUK_RS0106505.
- ATP + L-glutamate + tRNA (Glu) → AMP + L-Glutamyl-tRNA(Glu) + Diphosphate in the cytoplasm. Glutamyl-tRNA synthetase (EC 6.1.1.17), encoded by UUK_RS0123955.

Tetrahydrobiopterin metabolism
- GTP + H2O → 7,8-dihydroneopterin 3-triphosphate(4-) + Formate + H+ in the cytoplasm. GTP Cyclohydrolase I (EC 3.5.4.16), encoded by 1162286.3.3564_1.peg.
- 4a-hydroxytetrahydrobiopterin → 6,7-dihydrobiopterin + H2O in the cytoplasm. Tetrahydrobiopterin-4A-Carbinolamine Dehydratase, encoded by UUK_RS0116815.

Ascorbate and aldarate metabolism
- L-ascorbate + H+ ⇌ L-xylo-Hexulonolactone in the cytoplasm. L-gulono-1,4-lactone oxidase (EC 1.1.3.8), encoded by UUK_RS0121280.
- L-gulono-1,4-lactone + O2 → Hydrogen peroxide + L-xylo-Hexulonolactone in the cytoplasm. L-gulono-1,4-lactone oxidase (EC 1.1.3.8), encoded by UUK_RS0121280.

Miscellaneous
- CO2 + H2O ⇌ H+ + Bicarbonate in the cytoplasm. Carboxylic Acid Dissociation (EC 4.2.1.1), encoded by UUK_RS0105840 or UUK_RS0119785 or UUK_RS0117105 or UUK_RS0104480 or UUK_RS0126635 or UUK_RS0101565.

Squalene and cholesterol synthesis
- CoA + H+ + Hydroxymethylglutaryl-CoA ⇌ Acetoacetyl-CoA + Acetyl-CoA + H2O in the cytoplasm. Hydroxymethylglutaryl CoA synthase (EC 2.3.3.10), encoded by UUK_RS0119645.
- Isopentenyl diphosphate ⇌ Dimethylallyl diphosphate in the cytoplasm. Isopentenyl-Diphosphate D-Isomerase (EC 5.3.3.2), encoded by UUK_RS0125170.

Selenoamino acid metabolism
- H2O + selenomethionine ⇌ 2-Oxobutanoate + Methaneselenol + Ammonium in the cytoplasm. Cystathionine Gamma-Lyase (EC 4.4.1.1), encoded by 1162286.3.4072.peg or 1162286.3.4928.peg.

Lipopolysaccharide biosynthesis
- dTDP-4-dehydro-6-deoxy-L-mannose(2-) + H+ + NADPH ⇌ dTDP-L-rhamnose + NADP+ in the cytoplasm. dTDP-4-dehydrorhamnose reductase, reversible (EC 1.1.1.133), encoded by UUK_RS0108525.